KBase model GCF_000063525.1: Glycolysis / Gluconeogenesis
Organism: Synechococcus sp. RCC307
18 reactions and 20 genes.
The model file names no subsystems; reactions are grouped by the subsystem or pathway that their identifiers have in BiGG, VMH, KEGG or MetaCyc, so a group may be only a fragment of its pathway.

- ATP + Pyruvate ⇌ ADP + Phosphoenolpyruvate + H+ in the cytosol. ATP:pyruvate 2-O-phosphotransferase (EC 2.7.1.40), encoded by SYNRCC307_RS06675.
- 2-Phospho-D-glycerate ⇌ H2O + Phosphoenolpyruvate in the cytosol. 2-phospho-D-glycerate hydro-lyase (phosphoenolpyruvate-forming) (EC 4.2.1.11), encoded by SYNRCC307_RS11280.
- H2O + NAD + Acetaldehyde → NADH + Acetate + 2 H+ in the cytosol. Acetaldehyde:NAD+ oxidoreductase (EC 1.2.1.3, 1.2.1.5), encoded by SYNRCC307_RS02185.
- ATP + CoA + Acetate ⇌ PPi + AMP + Acetyl-CoA + H+ in the cytosol. Acetate:CoA ligase (AMP-forming) (EC 6.2.1.1), encoded by SYNRCC307_RS06405.
- Acetyl-CoA + Dihydrolipoamide ⇌ CoA + S-Acetyldihydrolipoamide in the cytosol. acetyl-CoA:enzyme N6-(dihydrolipoyl)lysine S-acetyltransferase (EC 2.3.1.12), encoded by SYNRCC307_RS08540.
- Lipoamide + 2-Hydroxyethyl-ThPP ⇌ TPP + S-Acetyldihydrolipoamide in the cytosol. 2-(alpha-Hydroxyethyl)thiamine diphosphate:lipoamide (EC 1.2.4.1), encoded by SYNRCC307_RS08145 and SYNRCC307_RS06235.
- Pyruvate + TPP + H+ → CO2 + 2-Hydroxyethyl-ThPP in the cytosol. pyruvate:thiamin diphosphate acetaldehydetransferase (decarboxylating) (EC 1.2.4.1, 2.2.1.6, 4.1.1.1), encoded by (SYNRCC307_RS08070 and SYNRCC307_RS04110) or (SYNRCC307_RS08145 and SYNRCC307_RS06235).
- ADPglucose + glycogen(n-1) ⇌ ADP + Glycogen in the cytosol. glycogen synthase (ADPGlc) (EC 2.4.1.21), encoded by SYNRCC307_RS05405.
- ATP + beta-D-Glucose ⇌ ADP + H+ + beta-D-Glucose 6-phosphate in the cytosol. ATP:beta-D-glucose 6-phosphotransferase (EC 2.7.1.1, 2.7.1.2), encoded by SYNRCC307_RS04550.
- beta-D-Glucose 6-phosphate ⇌ D-fructose-6-phosphate in the cytosol. beta-D-Glucose 6-phosphate ketol-isomerase (EC 5.3.1.9), encoded by SYNRCC307_RS06415.
- D-glucose-6-phosphate ⇌ beta-D-Glucose 6-phosphate in the cytosol. alpha-D-Glucose 6-phosphate ketol-isomerase (EC 5.1.3.15, 5.3.1.9), encoded by SYNRCC307_RS06415.
- 2-Phospho-D-glycerate ⇌ 3-Phosphoglycerate in the cytosol. 2-Phospho-D-glycerate 2,3-phosphomutase (EC 5.4.2.1, 5.4.2.11, 5.4.2.12), encoded by SYNRCC307_RS04180 or SYNRCC307_RS08860.
- ATP + 3-Phosphoglycerate ⇌ ADP + 1,3-Bisphospho-D-glycerate in the cytosol. ATP:3-phospho-D-glycerate 1-phosphotransferase (EC 2.7.2.3), encoded by SYNRCC307_RS10625.
- NAD + Phosphate + Glyceraldehyde3-phosphate ⇌ NADH + H+ + 1,3-Bisphospho-D-glycerate in the cytosol. D-Glyceraldehyde-3-phosphate:NAD+ oxidoreductase(phosphorylating) (EC 1.2.1.12, 1.2.1.59), encoded by SYNRCC307_RS02050.
- H2O + 1,3-Bisphospho-D-glycerate → Phosphate + H+ + 3-Phosphoglycerate in the cytosol. 3-Phospho-D-glyceroyl phosphate phosphohydrolase (EC 3.6.1.7), encoded by SYNRCC307_RS03625.
- NADPH + H+ + 1,3-Bisphospho-D-glycerate → NADP + Phosphate + Glyceraldehyde3-phosphate in the cytosol. D-Glyceraldehyde-3-phosphate:NADP+ oxidoreductase(phosphorylating) (EC 1.2.1.13, 1.2.1.59), encoded by SYNRCC307_RS00140.
- Glyceraldehyde3-phosphate ⇌ Glycerone-phosphate in the cytosol. D-glyceraldehyde-3-phosphate aldose-ketose-isomerase (EC 5.3.1.1), encoded by SYNRCC307_RS04700.
- Glucose-1-phosphate ⇌ D-glucose-6-phosphate in the cytosol. alpha-D-Glucose 1-phosphate 1,6-phosphomutase (EC 5.4.2.2, 5.4.2.5), encoded by SYNRCC307_RS01920.